Folate biosynthesis in Leptospira borgpetersenii serovar Hardjo-bovis str. L550
Subsystem of 355276.3 (emmamglass/PATHGENN), a genome-scale metabolic model of Leptospira borgpetersenii serovar Hardjo-bovis str. L550. It holds 15 reactions and 10 genes.
The model file names no subsystems; reactions are grouped by the subsystem or pathway that their identifiers have in BiGG, VMH, KEGG or MetaCyc, so a group may be only a fragment of its pathway.
Identifiers like lbj:LBJ_2716 are KEGG genes, often of other species, which seem to stand in for this genome's matching genes.

1. 7-carboxy-7-carbaguanine:ammonia ligase (ADP-forming), EC 6.3.4.20
   2-amino-4-oxo-4,7-dihydro-3H-pyrrolo[2,3-d]pyrimidine-5-carboxylate + ATP + NH3 → 7-Cyano-7-deazaguanine + H2O + ADP + Phosphate + H+  (cytosol)
   Genes: lbj:LBJ_2716

2. 2-amino-4-hydroxy-6-hydroxymethyldihydropteridine diphosphokinase, EC 2.7.6.3
   6-hydroxymethyl dihydropterin + ATP ⇌ 2-Amino-4-hydroxy-6-hydroxymethyl-7-8-dihydropteridinediphosphate + AMP + 2 H+  (cytosol)
   Genes: lbj:LBJ_0346

3. (2-amino-4-hydroxy-7,8-dihydropteridin-6-yl)methyl-diphosphate:4-aminobenzoate 2-amino-4-hydroxydihydropteridine-6-methenyltransferase, EC 2.5.1.15
   ABEE + 2-Amino-4-hydroxy-6-hydroxymethyl-7-8-dihydropteridinediphosphate → PPi + Dihydropteroate  (cytosol)
   Genes: lbj:LBJ_0045

4. 7,8-dihydrofolate synthetase, EC 6.3.2.12, 6.3.2.17
   L-Glutamate + Dihydropteroate + ATP → Dihydrofolate + ADP + Phosphate + H+  (cytosol)
   Genes: lbj:LBJ_2330

5. 2-Amino-4-hydroxy-6-hydroxymethyl-7,8-dihydropteridine:4-, EC 2.5.1.15
   ABEE + 6-hydroxymethyl dihydropterin ⇌ H2O + Dihydropteroate  (cytosol)
   Genes: lbj:LBJ_0045

6. Aminodeoxychorismate Synthase, EC 2.6.1.85
   L-Glutamine + Chorismate ⇌ ADC + L-Glutamate  (cytosol)
   Genes: lbj:LBJ_0090

7. Aminodeoxychorismate Lyase, EC 4.1.3.38
   ADC → ABEE + Pyruvate + H+  (cytosol)
   Genes: lbj:LBJ_0090

8. Gtp 8,9-Hydrolase, EC 3.5.4.16
   H2O + GTP → Formamidopyrimidine nucleoside triphosphate + H+  (cytosol)
   Genes: lbj:LBJ_2937

9. Formamidopyrimidine Nucleoside Triphosphate Amidohydrolase, EC 3.5.4.16
   H2O + Formamidopyrimidine nucleoside triphosphate ⇌ 2,5-Diaminopyrimidine nucleoside triphosphate + Formate + H+  (cytosol)
   Genes: lbj:LBJ_2937

10. 2,5-Diaminopyrimidine Nucleoside Triphosphate Mutase, EC 3.5.4.16
   2,5-Diaminopyrimidine nucleoside triphosphate ⇌ 2,5-Diamino-6-(5'-triphosphoryl-3',4'-trihydroxy-2'-oxopentyl)- amino-4-oxopyrimidine  (cytosol)
   Genes: lbj:LBJ_2937

11. 2-Amino-4-Hydroxy-6-(Erythro-1,2,3-Trihydroxypropyl) Dihydropteridine Triphosphate Hydrolase, EC 3.5.4.16
   2,5-Diamino-6-(5'-triphosphoryl-3',4'-trihydroxy-2'-oxopentyl)- amino-4-oxopyrimidine → H2O + 7,8-Dihydroneopterin 3'-triphosphate  (cytosol)
   Genes: lbj:LBJ_2937

12. 2-Amino-4-Hydroxy-6-(Erythro-1,2,3-Trihydroxypropyl) Dihydropteridine Triphosphate Phosphohydrolase (Alkaline Optimum), EC 3.1.3.1
   7,8-Dihydroneopterin 3'-triphosphate + 3 H2O → Dihydroneopterin + 3 Phosphate + 2 H+  (cytosol)
   Genes: lbl:LBL_0145

13. Dihydroneopterin triphosphate pyrophosphatase, EC 3.6.1.-, 3.6.1.67
   H2O + 7,8-Dihydroneopterin 3'-triphosphate → Dihydroneopterin phosphate + PPi + H+  (cytosol)
   Genes: beb:AEM42_03085

14. 2-Amino-4-Hydroxy-6-(Erythro-1,2,3-Trihydroxypropyl) Dihydropteridine Triphosphate Lyase, EC 4.2.3.12
   7,8-Dihydroneopterin 3'-triphosphate ⇌ 6-Pyruvoyltetrahydropterin + Triphosphate  (cytosol)
   Genes: lbj:LBJ_1733 or lbj:LBJ_2715

15. 7,8-Dihydroneopterin 3'-Triphosphate Acetaldehyde-Lyase (6-Carboxy-5,6,7,8-Tetrahydropterin And Triphosphate-Forming), EC 4.1.2.50
   H2O + 7,8-Dihydroneopterin 3'-triphosphate ⇌ 2-amino-4-oxo-3,4,5,6,7,8-hexahydropteridine-6-carboxylate + H+ + Acetaldehyde + Triphosphate  (cytosol)
   Genes: lbj:LBJ_1733 or lbj:LBJ_2715

Genes: lbj:LBJ_2330, lbj:LBJ_2716, lbl:LBL_0145, lbj:LBJ_0346, lbj:LBJ_0090, lbj:LBJ_2937, beb:AEM42_03085, lbj:LBJ_0045, lbj:LBJ_1733, lbj:LBJ_2715